L-lysine biosynthesis I in Lactiplantibacillus plantarum WCFS1
Subsystem of LPL_RA8 (Devlin-Moyer/macaw), a genome-scale metabolic model of Lactiplantibacillus plantarum WCFS1. It holds 6 reactions and 9 genes.

- L-aspartate-semialdehyde + NADP+ + phosphate ⇌ L-aspartyl-4-phosphate + NADPH + H+ in the system. aspartate semialdehyde dehydrogenase;aspartate-semialdehyde dehydrogenase;aspartate-beta-semialdehyde dehydrogenase (EC 1.2.1.11), encoded by lp_1346 or lp_2570.
- ATP + L-aspartate ⇌ ADP + L-aspartyl-4-phosphate in the system. aspartate kinase;aspartokinase (EC 2.7.2.4), encoded by lp_0979 or lp_2308.
- L-aspartate-semialdehyde + pyruvate → (2S,4S)-4-hydroxy-2,3,4,5-tetrahydrodipicolinate + H+ + H2O in the system. 4-hydroxy-tetrahydrodipicolinate synthase (EC 4.3.3.7), encoded by lp_2123 or lp_2685. PMID 20503968.
- (2S,4S)-4-hydroxy-2,3,4,5-tetrahydrodipicolinate + NADPH + H+ → (S)-2,3,4,5-tetrahydrodipicolinate + NADP+ + H2O in the system. 4-hydroxy-tetrahydrodipicolinate reductase (EC 1.17.1.8), encoded by lp_1874. PMID 4378965.
- L,L-diaminopimelate ⇌ meso-diaminopimelate in the system. diaminopimelate epimerase (EC 5.1.1.7), encoded by lp_2185.
- meso-diaminopimelate + H+ → CO2 + L-lysine in the system. diaminopimelate decarboxylase (EC 4.1.1.20), encoded by lp_1713.

Genes: lp_1346, lp_2570, lp_1713, lp_0979, lp_2308, lp_1874, lp_2123, lp_2685, lp_2185